# Cardiolipin Biosynthesis CL(20:3(11Z,14Z,17Z)/20:5(5Z,8Z,11Z,14Z,17Z)/22:6(4Z,7Z,10Z,13Z,16Z,19Z)/16:1(9Z)) (SMP0337775)

Organism: Mus musculus
Category: Metabolite Pathway / Metabolic

## Description
Cardiolipin (CL) is an important component of the inner mitochondrial membrane where it constitutes about 20% of the total lipid composition. It is essential for the optimal function of numerous enzymes that are involved in mitochondrial energy metabolism (Wikipedia). Cardiolipin biosynthesis occurs mainly in the mitochondria, but there also exists an alternative synthesis route for CDP-diacylglycerol that takes place in the endoplasmic reticulum. This second route may supplement this pathway. All membrane-localized enzymes are coloured dark green in the image. First, dihydroxyacetone phosphate (or glycerone phosphate) from glycolysis is used by the cytosolic enzyme glycerol-3-phosphate dehydrogenase [NAD(+)] to synthesize sn-glycerol 3-phosphate. Second, the mitochondrial outer membrane enzyme glycerol-3-phosphate acyltransferase esterifies an acyl-group to the sn-1 position of sn-glycerol 3-phosphate to form 1-acyl-sn-glycerol 3-phosphate (lysophosphatidic acid or LPA). Third, the enzyme 1-acyl-sn-glycerol-3-phosphate acyltransferase converts LPA into phosphatidic acid (PA or 1,2-diacyl-sn-glycerol 3-phosphate) by esterifying an acyl-group to the sn-2 position of the glycerol backbone. PA is then transferred to the inner mitochondrial membrane to continue cardiolipin synthesis. Fourth, magnesium-dependent phosphatidate cytidylyltransferase catalyzes the conversion of PA into CDP-diacylglycerol. Fifth, CDP-diacylglycerol--glycerol-3-phosphate 3-phosphatidyltransferase synthesizes phosphatidylglycerophosphate (PGP). Sixth, phosphatidylglycerophosphatase and protein-tyrosine phosphatase dephosphorylates PGP to form phosphatidylglycerol (PG). Last, cardiolipin synthase catalyzes the synthesis of cardiolipin by transferring a phosphatidyl group from a second CDP-diacylglycerol to PG. It requires a divalent metal cation cofactor.

## References
PMID 3027100, PMID 3755721, PMID 3015943, PMID 1721057, PMID 16682971, PMID 16141072